Cardiolipin Biosynthesis CL(18:0/20:2(11Z,14Z)/18:4(6Z,9Z,12Z,15Z)/18:4(6Z,9Z,12Z,15Z)) (SMP0650978)

Organism: Rattus norvegicus
Category: Metabolite Pathway / Metabolic

Description
Cardiolipin (CL) is an important component of the inner mitochondrial membrane where it constitutes about 20% of the total lipid composition. It is essential for the optimal function of numerous enzymes that are involved in mitochondrial energy metabolism (Wikipedia). Cardiolipin biosynthesis occurs mainly in the mitochondria, but there also exists an alternative synthesis route for CDP-diacylglycerol that takes place in the endoplasmic reticulum. This second route may supplement this pathway. All membrane-localized enzymes are coloured dark green in the image. First, dihydroxyacetone phosphate (or glycerone phosphate) from glycolysis is used by the cytosolic enzyme glycerol-3-phosphate dehydrogenase [NAD(+)] to synthesize sn-glycerol 3-phosphate. Second, the mitochondrial outer membrane enzyme glycerol-3-phosphate acyltransferase esterifies an acyl-group to the sn-1 position of sn-glycerol 3-phosphate to form 1-acyl-sn-glycerol 3-phosphate (lysophosphatidic acid or LPA). Third, the enzyme 1-acyl-sn-glycerol-3-phosphate acyltransferase converts LPA into phosphatidic acid (PA or 1,2-diacyl-sn-glycerol 3-phosphate) by esterifying an acyl-group to the sn-2 position of the glycerol backbone. PA is then transferred to the inner mitochondrial membrane to continue cardiolipin synthesis. Fourth, magnesium-dependent phosphatidate cytidylyltransferase catalyzes the conversion of PA into CDP-diacylglycerol. Fifth, CDP-diacylglycerol--glycerol-3-phosphate 3-phosphatidyltransferase synthesizes phosphatidylglycerophosphate (PGP). Sixth, phosphatidylglycerophosphatase and protein-tyrosine phosphatase dephosphorylates PGP to form phosphatidylglycerol (PG). Last, cardiolipin synthase catalyzes the synthesis of cardiolipin by transferring a phosphatidyl group from a second CDP-diacylglycerol to PG. It requires a divalent metal cation cofactor.

References
PMID 15057822, PMID 22673903, PMID 15489334, PMID 15632090